# Cardiolipin Biosynthesis CL(i-13:0/i-17:0/a-25:0/i-12:0) (SMP0058602, PW059527)

Organism: Homo sapiens
Category: Disease

## Steps
1. NADH + Dihydroxyacetone phosphate + Hydrogen Ion => NAD + Glycerol 3-phosphate; enzyme: Glycerol-3-phosphate dehydrogenase [NAD(+)], cytoplasmic (GPD1)
2. Isotridecanoyl-CoA + Glycerol 3-phosphate => Coenzyme A + LPA(i-13:0/0:0); enzyme: Glycerol-3-phosphate acyltransferase 1, mitochondrial (GPAM)
3. LPA(i-13:0/0:0) + Isoheptadecanoyl-CoA => Coenzyme A + PA(i-13:0/i-17:0); enzyme: 1-acyl-sn-glycerol-3-phosphate acyltransferase epsilon (AGPAT5)
4. Cytidine triphosphate + PA(i-13:0/i-17:0) => CDP-DG(i-13:0/i-17:0) + Pyrophosphate; enzyme: Phosphatidate cytidylyltransferase 2 (CDS2); EC 2.7.7.41
5. CDP-DG(i-13:0/i-17:0) + Glycerol 3-phosphate => Cytidine monophosphate + PGP(i-13:0/i-17:0); enzyme: CDP-diacylglycerol--glycerol-3-phosphate 3-phosphatidyltransferase, mitochondrial (PGS1); EC 2.7.8.5
6. Water + PGP(i-13:0/i-17:0) => PG(i-13:0/i-17:0) + Phosphate; enzyme: Phosphatidylglycerophosphatase and protein-tyrosine phosphatase 1 (PTPMT1)
7. CDP-DG(a-25:0/i-12:0) + PG(i-13:0/i-17:0) => Cytidine monophosphate + CL(i-13:0/i-17:0/a-25:0/i-12:0); enzyme: Cardiolipin synthase (CRLS1)

## Linked pathways
Glycolysis via Dihydroxyacetone phosphate

## Proteins
Phosphatidate cytidylyltransferase 2 (CDS2, O95674); Cardiolipin synthase (CRLS1, Q9UJA2); CDP-diacylglycerol--glycerol-3-phosphate 3-phosphatidyltransferase, mitochondrial (PGS1, Q32NB8); Glycerol-3-phosphate acyltransferase 1, mitochondrial (GPAM, Q9HCL2); Glycerol-3-phosphate dehydrogenase [NAD(+)], cytoplasmic (GPD1, P21695); Phosphatidylglycerophosphatase and protein-tyrosine phosphatase 1 (PTPMT1, Q8WUK0); 1-acyl-sn-glycerol-3-phosphate acyltransferase epsilon (AGPAT5, Q9NUQ2)

## Metabolites
CDP-DG(a-25:0/i-12:0); CDP-DG(i-13:0/i-17:0); CL(i-13:0/i-17:0/a-25:0/i-12:0); Coenzyme A; Cytidine monophosphate; Cytidine triphosphate; Dihydroxyacetone phosphate; Glycerol 3-phosphate; Hydrogen Ion; Isoheptadecanoyl-CoA; Isotridecanoyl-CoA; LPA(i-13:0/0:0); NAD; NADH; PA(i-13:0/i-17:0); PG(i-13:0/i-17:0); PGP(i-13:0/i-17:0); Phosphate; Pyrophosphate; Water

## Summary
Cardiolipin (CL) is an important component of the inner mitochondrial membrane where it constitutes about 20% of the total lipid composition. It is essential for the optimal function of numerous enzymes that are involved in mitochondrial energy metabolism. (Wikipedia) Cardiolipin biosynthesis occurs mainly in the mitochondria, but there also exists an alternative synthesis route for CDP-diacylglycerol that takes place in the endoplasmic reticulum. This second route may supplement this pathway. All membrane-localized enzymes are coloured dark green in the image. First, dihydroxyacetone phosphate (or glycerone phosphate) from glycolysis is used by the cytosolic enzyme glycerol-3-phosphate dehydrogenase [NAD(+)] to synthesize sn-glycerol 3-phosphate. Second, the mitochondrial outer membrane enzyme glycerol-3-phosphate acyltransferase esterifies an acyl-group to the sn-1 position of sn-glycerol 3-phosphate to form 1-acyl-sn-glycerol 3-phosphate (lysophosphatidic acid or LPA). Third, the enzyme 1-acyl-sn-glycerol-3-phosphate acyltransferase converts LPA into phosphatidic acid (PA or 1,2-diacyl-sn-glycerol 3-phosphate) by esterifying an acyl-group to the sn-2 position of the glycerol backbone. PA is then transferred to the inner mitochondrial membrane to continue cardiolipin synthesis. Fourth, magnesium-dependent phosphatidate cytidylyltransferase catalyzes the conversion of PA into CDP-diacylglycerol. Fifth, CDP-diacylglycerol--glycerol-3-phosphate 3-phosphatidyltransferase synthesizes phosphatidylglycerophosphate (PGP). Sixth, phosphatidylglycerophosphatase and protein-tyrosine phosphatase dephosphorylates PGP to form phosphatidylglycerol (PG). Last, cardiolipin synthase catalyzes the synthesis of cardiolipin by transferring a phosphatidyl group from a second CDP-diacylglycerol to PG. It requires a divalent metal cation cofactor. Newly synthesized cardiolipins undergo remodeling, a process carried out by the enzyme tafazzin. A mutated tafazzin gene disrupts this post-synthetic remodeling and causes Barth syndrome (BTHS), an X-linked human disease (PMID: 16973164). BTHS patients seem to lack acyl specificity and consequently, many potential cardiolipin species can exist (PMID: 16226238).

## References
PMID 16678169, PMID 21173190, PMID 22409430, PMID 18238778, PMID 16460752, PMID 24549054, PMID 7772607, PMID 14702039, PMID 17974005